Cardiolipin Biosynthesis CL(18:2(9Z,12Z)/14:0/22:6(4Z,7Z,10Z,13Z,16Z,19Z)/14:0) (SMP0656614)

Organism: Rattus norvegicus
Category: Metabolite Pathway / Metabolic
Propagated by homology from SMP0216808

Summary:
Cardiolipin (CL) is an important component of the inner mitochondrial membrane where it constitutes about 20% of the total lipid composition. It is essential for the optimal function of numerous enzymes that are involved in mitochondrial energy metabolism (Wikipedia). Cardiolipin biosynthesis occurs mainly in the mitochondria, but there also exists an alternative synthesis route for CDP-diacylglycerol that takes place in the endoplasmic reticulum. This second route may supplement this pathway. All membrane-localized enzymes are coloured dark green in the image. First, dihydroxyacetone phosphate (or glycerone phosphate) from glycolysis is used by the cytosolic enzyme glycerol-3-phosphate dehydrogenase [NAD(+)] to synthesize sn-glycerol 3-phosphate. Second, the mitochondrial outer membrane enzyme glycerol-3-phosphate acyltransferase esterifies an acyl-group to the sn-1 position of sn-glycerol 3-phosphate to form 1-acyl-sn-glycerol 3-phosphate (lysophosphatidic acid or LPA). Third, the enzyme 1-acyl-sn-glycerol-3-phosphate acyltransferase converts LPA into phosphatidic acid (PA or 1,2-diacyl-sn-glycerol 3-phosphate) by esterifying an acyl-group to the sn-2 position of the glycerol backbone. PA is then transferred to the inner mitochondrial membrane to continue cardiolipin synthesis. Fourth, magnesium-dependent phosphatidate cytidylyltransferase catalyzes the conversion of PA into CDP-diacylglycerol. Fifth, CDP-diacylglycerol--glycerol-3-phosphate 3-phosphatidyltransferase synthesizes phosphatidylglycerophosphate (PGP). Sixth, phosphatidylglycerophosphatase and protein-tyrosine phosphatase dephosphorylates PGP to form phosphatidylglycerol (PG). Last, cardiolipin synthase catalyzes the synthesis of cardiolipin by transferring a phosphatidyl group from a second CDP-diacylglycerol to PG. It requires a divalent metal cation cofactor.

References:
PMID 15057822, PMID 22673903, PMID 15489334, PMID 15632090